Methionine and cysteine metabolism in Weissella paramesenteroides ATCC 33313
Subsystem of AGORA 1.03 Weissella paramesenteroides ATCC 33313, a genome-scale metabolic model of Weissella paramesenteroides ATCC 33313. It holds 17 reactions and 10 genes.

1. S-adenosylhomocysteine nucleosidase reversible, EC 3.2.2.9
   S-Adenosyl-L-homocysteine + H2O <=> Adenine + S-Ribosyl-L-homocysteine  (cytosol)
   Genes: 585506.3.peg.1350

2. S-ribosylhomocysteine cleavage enzyme, EC 4.4.1.21
   S-Ribosyl-L-homocysteine => 4,5-dihydroxy-2,3-pentanedione + L-homocysteine  (cytosol)
   Genes: 585506.3.peg.781

3. O-Acetyl-L-homoserine acetate-lyase
   O-Acetyl-L-homoserine + Reduced thioredoxin + thiosulfate(2-) <=> acetate + H+ + L-homocysteine + Sulfite + Oxidized thioredoxin  (cytosol)
   Genes: 585506.3.peg.1075

4. cysteine synthase (Thiosulfate)
   O-Acetyl-L-serine + Reduced thioredoxin + thiosulfate(2-) <=> acetate + L-cysteine + H+ + Sulfite + Oxidized thioredoxin  (cytosol)

5. Cysteine Desulfhydrase, EC 4.4.1.1, 4.4.1.28, 4.4.1.8
   L-cysteine + H2O => Hydrogen sulfide + Ammonium + pyruvate  (cytosol)
   Genes: 585506.3.peg.1102 or 585506.3.peg.1572

6. O-acetylhomoserine (thiol)-lyase, EC 2.5.1.49
   O-Acetyl-L-homoserine + Hydrogen sulfide => acetate + H+ + L-homocysteine  (cytosol)
   Genes: 585506.3.peg.1075

7. 5 methyltetrahydropteroyltriglutamate homocysteine S methyltransferase
   5 Methyltetrahydropteroyltri L glutamate + L-homocysteine => L-methionine + Tetrahydropteroyltri L glutamate  (cytosol)

8. Methionine Adenosyltransferase, EC 2.5.1.6
   ATP + H2O + L-methionine => S-Adenosyl-L-methionine + phosphate + Diphosphate  (cytosol)
   Genes: 585506.3.peg.1532

9. cysteine synthase, EC 2.5.1.47, 2.5.1.65
   O-Acetyl-L-serine + Hydrogen sulfide => acetate + L-cysteine + H+  (cytosol)

10. O-Acetyl-L-homoserine succinate-lyase (adding cysteine), EC 2.5.1.48
   O-Acetyl-L-homoserine + L-cysteine => acetate + L-cystathionine + H+  (cytosol)
   Genes: 585506.3.peg.1101

11. Cystathionine G-Lyase, EC 4.4.1.1
   L-cystathionine + H2O => 2-Oxobutanoate + L-cysteine + Ammonium  (cytosol)
   Genes: 585506.3.peg.1572

12. O-succinylhomoserine lyase (elimination), reversible, EC 2.5.1.48, 4.2.99.9, 4.3.1
   H2O + O-Succinyl-L-homoserine <=> 2-Oxobutanoate + H+ + Ammonium + Succinate  (cytosol)
   Genes: 585506.3.peg.1101

13. O-succinylhomoserine lyase reversible
   L-cysteine + O-Succinyl-L-homoserine <=> L-cystathionine + H+ + Succinate  (cytosol)
   Genes: 585506.3.peg.1101

14. cystathionine b-lyase, EC 4.4.1.8
   L-cystathionine + H2O => L-homocysteine + Ammonium + pyruvate  (cytosol)
   Genes: 585506.3.peg.1102

15. O-succinylhomoserine lyase (H2S), irreversible, EC 2.5.1.-, 2.5.1.48
   Hydrogen sulfide + O-Succinyl-L-homoserine => H+ + L-homocysteine + Succinate  (cytosol)
   Genes: 585506.3.peg.1101

16. homoserine O-succinyltransferase, EC 2.3.1.46
   L-homoserine + Succinyl-CoA => CoA + O-Succinyl-L-homoserine  (cytosol)
   Genes: 585506.3.peg.1076

17. Serine acetyltransferase (EC 2.3.1.30)
   Acetyl-CoA + L-serine => O-Acetyl-L-serine + CoA  (cytosol)
   Genes: 585506.3.peg.1059 or 585506.3.peg.329